# Fatty acid metabolism - Sideroxydans sp. CL21
KEGG pathway side01212
Organism: Sideroxydans sp. CL21 (Prokaryotes > Bacteria > Pseudomonadota > Betaproteobacteria)
The steps and any description are KEGG's general ones. This genome's genes are matched to them by orthology.
Class: Pathway map

Reactions:
- (3R)-3-Hydroxybutanoyl-[acyl-carrier protein] => But-2-enoyl-[acyl-carrier protein]. (3R)-3-Hydroxybutanoyl-[acyl-carrier protein] <=> But-2-enoyl-[acyl-carrier protein] + H2O (R04428, EC 4.2.1.59). Catalysed by 3-hydroxyacyl-[acyl-carrier-protein] dehydratase: source:FIG (SIDCL21_2015).
- (3R)-3-Hydroxyhexanoyl-[acyl-carrier protein] => trans-Hex-2-enoyl-[acp]. (3R)-3-Hydroxyhexanoyl-[acyl-carrier protein] <=> trans-Hex-2-enoyl-[acp] + H2O (R04954, EC 4.2.1.59). Catalysed by 3-hydroxyacyl-[acyl-carrier-protein] dehydratase: source:FIG.
- (3R)-3-Hydroxyoctanoyl-[acyl-carrier protein] => trans-Oct-2-enoyl-[acp]. (3R)-3-Hydroxyoctanoyl-[acyl-carrier protein] <=> trans-Oct-2-enoyl-[acp] + H2O (R04537, EC 4.2.1.59). Catalysed by 3-hydroxyacyl-[acyl-carrier-protein] dehydratase: source:FIG.
- (3R)-3-Hydroxydecanoyl-[acyl-carrier protein] => trans-Dec-2-enoyl-[acp]. (3R)-3-Hydroxydecanoyl-[acyl-carrier protein] <=> trans-Dec-2-enoyl-[acp] + H2O (R04535, EC 4.2.1.59). Catalysed by 3-hydroxyacyl-[acyl-carrier-protein] dehydratase: source:FIG.
- (3R)-3-Hydroxydodecanoyl-[acyl-carrier protein] => trans-Dodec-2-enoyl-[acp]. (3R)-3-Hydroxydodecanoyl-[acyl-carrier protein] <=> trans-Dodec-2-enoyl-[acp] + H2O (R04965, EC 4.2.1.59). Catalysed by 3-hydroxyacyl-[acyl-carrier-protein] dehydratase: source:FIG.
- (3R)-3-Hydroxytetradecanoyl-[acyl-carrier protein] => trans-Tetradec-2-enoyl-[acp]. (3R)-3-Hydroxytetradecanoyl-[acyl-carrier protein] <=> trans-Tetradec-2-enoyl-[acp] + H2O (R04568, EC 4.2.1.59). Catalysed by 3-hydroxyacyl-[acyl-carrier-protein] dehydratase: source:FIG.
- (3R)-3-Hydroxypalmitoyl-[acyl-carrier protein] => trans-Hexadec-2-enoyl-[acp]. (3R)-3-Hydroxypalmitoyl-[acyl-carrier protein] <=> trans-Hexadec-2-enoyl-[acp] + H2O (R04544, EC 4.2.1.59). Catalysed by 3-hydroxyacyl-[acyl-carrier-protein] dehydratase: source:FIG.
- Palmitoyl-CoA => trans-Hexadec-2-enoyl-CoA. Palmitoyl-CoA + FAD <=> trans-Hexadec-2-enoyl-CoA + FADH2 (R01279, EC 1.3.99.-). Catalysed by acyl-CoA dehydrogenase: source:FIG (SIDCL21_1665), source:FIG (SIDCL21_2092).
- Tetradecanoyl-CoA => trans-Tetradec-2-enoyl-CoA. Tetradecanoyl-CoA + FAD <=> trans-Tetradec-2-enoyl-CoA + FADH2 (R03990, EC 1.3.99.-). Catalysed by acyl-CoA dehydrogenase: source:FIG.
- Lauroyl-CoA => 2-trans-Dodecenoyl-CoA. Lauroyl-CoA + FAD <=> 2-trans-Dodecenoyl-CoA + FADH2 (R03857, EC 1.3.99.-). Catalysed by acyl-CoA dehydrogenase: source:FIG.
- Decanoyl-CoA => trans-Dec-2-enoyl-CoA. Decanoyl-CoA + FAD <=> trans-Dec-2-enoyl-CoA + FADH2 (R04754, EC 1.3.99.-). Catalysed by acyl-CoA dehydrogenase: source:FIG.
- Octanoyl-CoA => trans-Oct-2-enoyl-CoA. Octanoyl-CoA + FAD <=> trans-Oct-2-enoyl-CoA + FADH2 (R03777, EC 1.3.99.-). Catalysed by acyl-CoA dehydrogenase: source:FIG.
- Hexanoyl-CoA => trans-Hex-2-enoyl-CoA. Hexanoyl-CoA + FAD <=> trans-Hex-2-enoyl-CoA + FADH2 (R04751, EC 1.3.99.-). Catalysed by acyl-CoA dehydrogenase: source:FIG.
- Butanoyl-CoA <=> Crotonoyl-CoA. Butanoyl-CoA + FAD <=> FADH2 + Crotonoyl-CoA (R01175, EC 1.3.99.-). Catalysed by acyl-CoA dehydrogenase: source:FIG.
- Acetyl-CoA => Malonyl-CoA. ATP + Acetyl-CoA + HCO3- <=> ADP + Orthophosphate + Malonyl-CoA (R00742, EC 6.4.1.2). Catalysed by acetyl-CoA carboxylase, biotin carboxylase subunit: source:FIG (SIDCL21_0101); acetyl-CoA carboxylase biotin carboxyl carrier protein: source:FIG (SIDCL21_0102).
- Acetyl-CoA + Malonyl-[acyl-carrier protein] => Acetoacetyl-[acp]. Acetyl-CoA + Malonyl-[acyl-carrier protein] <=> Acetoacetyl-[acp] + CoA + CO2 (R10707, EC 2.3.1.180). Catalysed by 3-oxoacyl-[acyl-carrier-protein] synthase III: source:FIG (SIDCL21_1812).
- Hexadecanoic acid => Palmitoyl-CoA. ATP + Hexadecanoic acid + CoA <=> AMP + Palmitoyl-CoA + Diphosphate (R01280, EC 6.2.1.3). Catalysed by long-chain-fatty-acid---CoA ligase: source:FIG (SIDCL21_2090).
- (3R)-3-Hydroxyoctadecanoyl-[acyl-carrier protein] => (2E)-Octadecenoyl-[acp]. (3R)-3-Hydroxyoctadecanoyl-[acyl-carrier protein] <=> (2E)-Octadecenoyl-[acp] + H2O (R07764, EC 2.3.1.-, 4.2.1.-). Catalysed by 3-hydroxyacyl-[acyl-carrier-protein] dehydratase: source:FIG.

Modules complete in this genome:
- beta-Oxidation, acyl-CoA synthesis (M00086)
